Cardiolipin Biosynthesis CL(8:0/22:0/22:0/23:0) (SMP0339658)

Organism: Mus musculus
Category: Metabolite Pathway / Metabolic

Description:
Cardiolipin (CL) is an important component of the inner mitochondrial membrane where it constitutes about 20% of the total lipid composition. It is essential for the optimal function of numerous enzymes that are involved in mitochondrial energy metabolism (Wikipedia). Cardiolipin biosynthesis occurs mainly in the mitochondria, but there also exists an alternative synthesis route for CDP-diacylglycerol that takes place in the endoplasmic reticulum. This second route may supplement this pathway. All membrane-localized enzymes are coloured dark green in the image. First, dihydroxyacetone phosphate (or glycerone phosphate) from glycolysis is used by the cytosolic enzyme glycerol-3-phosphate dehydrogenase [NAD(+)] to synthesize sn-glycerol 3-phosphate. Second, the mitochondrial outer membrane enzyme glycerol-3-phosphate acyltransferase esterifies an acyl-group to the sn-1 position of sn-glycerol 3-phosphate to form 1-acyl-sn-glycerol 3-phosphate (lysophosphatidic acid or LPA). Third, the enzyme 1-acyl-sn-glycerol-3-phosphate acyltransferase converts LPA into phosphatidic acid (PA or 1,2-diacyl-sn-glycerol 3-phosphate) by esterifying an acyl-group to the sn-2 position of the glycerol backbone. PA is then transferred to the inner mitochondrial membrane to continue cardiolipin synthesis. Fourth, magnesium-dependent phosphatidate cytidylyltransferase catalyzes the conversion of PA into CDP-diacylglycerol. Fifth, CDP-diacylglycerol--glycerol-3-phosphate 3-phosphatidyltransferase synthesizes phosphatidylglycerophosphate (PGP). Sixth, phosphatidylglycerophosphatase and protein-tyrosine phosphatase dephosphorylates PGP to form phosphatidylglycerol (PG). Last, cardiolipin synthase catalyzes the synthesis of cardiolipin by transferring a phosphatidyl group from a second CDP-diacylglycerol to PG. It requires a divalent metal cation cofactor.

References:
PMID 3027100, PMID 3755721, PMID 3015943, PMID 1721057, PMID 16682971, PMID 16141072